Cardiolipin Biosynthesis CL(a-13:0/i-13:0/i-21:0/a-25:0)[rac] (PW387460)

Organism: Homo sapiens
Category: Metabolic

Description
Cardiolipin (CL) is an important component of the inner mitochondrial membrane where it constitutes about 20% of the total lipid composition. It is essential for the optimal function of numerous enzymes that are involved in mitochondrial energy metabolism (Wikipedia). Cardiolipin biosynthesis occurs mainly in the mitochondria, but there also exists an alternative synthesis route for CDP-diacylglycerol that takes place in the endoplasmic reticulum. This second route may supplement this pathway. All membrane-localized enzymes are coloured dark green in the image. First, dihydroxyacetone phosphate (or glycerone phosphate) from glycolysis is used by the cytosolic enzyme glycerol-3-phosphate dehydrogenase [NAD(+)] to synthesize sn-glycerol 3-phosphate. Second, the mitochondrial outer membrane enzyme glycerol-3-phosphate acyltransferase esterifies an acyl-group to the sn-1 position of sn-glycerol 3-phosphate to form 1-acyl-sn-glycerol 3-phosphate (lysophosphatidic acid or LPA). Third, the enzyme 1-acyl-sn-glycerol-3-phosphate acyltransferase converts LPA into phosphatidic acid (PA or 1,2-diacyl-sn-glycerol 3-phosphate) by esterifying an acyl-group to the sn-2 position of the glycerol backbone. PA is then transferred to the inner mitochondrial membrane to continue cardiolipin synthesis. Fourth, magnesium-dependent phosphatidate cytidylyltransferase catalyzes the conversion of PA into CDP-diacylglycerol. Fifth, CDP-diacylglycerol--glycerol-3-phosphate 3-phosphatidyltransferase synthesizes phosphatidylglycerophosphate (PGP). Sixth, phosphatidylglycerophosphatase and protein-tyrosine phosphatase dephosphorylates PGP to form phosphatidylglycerol (PG). Last, cardiolipin synthase catalyzes the synthesis of cardiolipin by transferring a phosphatidyl group from a second CDP-diacylglycerol to PG. It requires a divalent metal cation cofactor.

Reactions among these elements
1. Dihydroxyacetone phosphate + NADH => Glycerol 3-phosphate + NAD; enzyme: Glycerol-3-phosphate dehydrogenase [NAD(+)], cytoplasmic (GPD1)
2. Anteisotridecanoyl-CoA + Glycerol 3-phosphate => Coenzyme A + LysoPA(a-13:0/0:0); enzyme: Glycerol-3-phosphate acyltransferase (GPAM)
3. LysoPA(a-13:0/0:0) + Isotridecanoyl-CoA => PA(a-13:0/i-13:0) + Coenzyme A; enzyme: 1-Acyl-sn-glycerol-3-phosphate acyltransferase epsilon (AGPAT5)
4. Cytidine triphosphate + PA(a-13:0/i-13:0) => Pyrophosphate + CDP-DG(a-13:0/i-13:0); enzyme: Phosphatidate cytidylyltransferase 2 (CDS2)
5. CDP-DG(a-13:0/i-13:0) + Glycerol 3-phosphate => PGP(a-13:0/i-13:0) + Cytidine monophosphate; enzyme: CDP-diacylglycerol--glycerol-3-phosphate 3-phosphatidyltransferase, mitochondrial (PGS1)

Proteins
Glycerol-3-phosphate dehydrogenase [NAD(+)], cytoplasmic (GPD1, P21695); 1-Acyl-sn-glycerol-3-phosphate acyltransferase epsilon (AGPAT5, Q9NUQ2); Phosphatidate cytidylyltransferase 2 (CDS2, O95674); CDP-diacylglycerol--glycerol-3-phosphate 3-phosphatidyltransferase, mitochondrial (PGS1, Q32NB8); Phosphatidylglycerophosphatase and protein-tyrosine phosphatase 1 (PTPMT1, Q8WUK0); Cardiolipin synthase (CRLS1, Q9UJA2); Glycerol-3-phosphate acyltransferase

Genes in the diagram
GPAM

Metabolites
Anteisotridecanoyl-CoA; CDP-DG(a-13:0/i-13:0); CDP-DG(i-21:0/a-25:0); Coenzyme A; Cytidine monophosphate; Cytidine triphosphate; Dihydroxyacetone phosphate; Glycerol 3-phosphate; Hydrogen Ion; Isotridecanoyl-CoA; LysoPA(a-13:0/0:0); NAD; NADH; PA(a-13:0/i-13:0); PG(16:0/16:0); PGP(a-13:0/i-13:0); Phosphate; Pyrophosphate; Water

References
PMID 16678169, PMID 21173190, PMID 22409430, PMID 16460752